Cell Envelope Biosynthesis in Clostridium ljungdahlii DSM 13528
Subsystem of Clostridium ljungdahlii DSM 13528 (matthiaskoenig/cy3sbml), a genome-scale metabolic model of Clostridium ljungdahlii DSM 13528. It holds 85 reactions and 43 genes.
The model file names no subsystems; reactions are grouped by the subsystem or pathway that their identifiers have in BiGG, VMH, KEGG or MetaCyc, so a group may be only a fragment of its pathway.

reaction | equation | compartment | EC | gene rule | PMID
3OAR40: 3-oxoacyl-[acyl-carrier-protein] reductase (n-C4:0) | Acetoacetyl-ACP + Nicotinamide adenine dinucleotide phosphate - reduced + H+ <-> (3R)-3-Hydroxyacyl-[acyl-carrier protein] + Nicotinamide adenine dinucleotide phosphate | cytosol | 1.1.1.100 | CLJU_RS17225 or CLJU_RS20765 | -
3HAD40: 3-hydroxyacyl-[acyl-carrier-protein] dehydratase (n-C4:0) | (3R)-3-Hydroxyacyl-[acyl-carrier protein] -> H2O + But-2-enoyl-[acyl-carrier protein] | cytosol | 4.2.1.58 | CLJU_RS20750 | -
EAR40x: enoyl-[acyl-carrier-protein] reductase (NADH) (n-C4:0) | H+ + But-2-enoyl-[acyl-carrier protein] + Nicotinamide adenine dinucleotide - reduced -> Butyryl-ACP (n-C4:0ACP) + Nicotinamide adenine dinucleotide | cytosol | 2.3.1.- | CLJU_RS20775 | -
3OAS60: 3-oxoacyl-[acyl-carrier-protein] synthase (n-C6:0) | Butyryl-ACP (n-C4:0ACP) + H+ + Malonyl-[acyl-carrier protein] -> 3-Oxohexanoyl-[acyl-carrier protein] + acyl carrier protein + CO2 | cytosol | 2.3.1.86 | CLJU_RS20760 | -
3OAR60: 3-oxoacyl-[acyl-carrier-protein] reductase (n-C6:0) | 3-Oxohexanoyl-[acyl-carrier protein] + Nicotinamide adenine dinucleotide phosphate - reduced + H+ <-> Nicotinamide adenine dinucleotide phosphate + (R)-3-Hydroxyhexanoyl-[acyl-carrier protein] | cytosol | 1.1.1.100, 2.3.1.-, 2.3.1.85 | CLJU_RS17225 or CLJU_RS20765 | -
3HAD60: 3-hydroxyacyl-[acyl-carrier-protein] dehydratase (n-C6:0) | (R)-3-Hydroxyhexanoyl-[acyl-carrier protein] -> H2O + trans-Hex-2-enoyl-[acyl-carrier protein] | cytosol | 2.3.1.-, 2.3.1.85, 2.3.1.86 | CLJU_RS20750 | -
EAR60x: enoyl-[acyl-carrier-protein] reductase (NADH) (n-C6:0) | H+ + Nicotinamide adenine dinucleotide - reduced + trans-Hex-2-enoyl-[acyl-carrier protein] -> Hexanoyl-ACP (n-C6:0ACP) + Nicotinamide adenine dinucleotide | cytosol | 2.3.1.- | CLJU_RS20775 | -
3OAS80: 3-oxoacyl-[acyl-carrier-protein] synthase (n-C8:0) | Hexanoyl-ACP (n-C6:0ACP) + H+ + Malonyl-[acyl-carrier protein] -> acyl carrier protein + 3-Oxooctanoyl-[acyl-carrier protein] + CO2 | cytosol | 2.3.1.86 | CLJU_RS20760 | -
3OAR80: 3-oxoacyl-[acyl-carrier-protein] reductase (n-C8:0) | 3-Oxooctanoyl-[acyl-carrier protein] + H+ + Nicotinamide adenine dinucleotide phosphate - reduced <-> (R)-3-Hydroxyoctanoyl-[acyl-carrier protein] + Nicotinamide adenine dinucleotide phosphate | cytosol | 1.1.1.100, 2.3.1.-, 2.3.1.85 | CLJU_RS17225 or CLJU_RS20765 | -
3HAD80: 3-hydroxyacyl-[acyl-carrier-protein] dehydratase (n-C8:0) | (R)-3-Hydroxyoctanoyl-[acyl-carrier protein] -> H2O + trans-Oct-2-enoyl-[acyl-carrier protein] | cytosol | 2.3.1.-, 2.3.1.85, 2.3.1.86 | CLJU_RS20750 | -
EAR80x: enoyl-[acyl-carrier-protein] reductase (NADH) (n-C8:0) | trans-Oct-2-enoyl-[acyl-carrier protein] + H+ + Nicotinamide adenine dinucleotide - reduced -> Nicotinamide adenine dinucleotide + Octanoyl-ACP (n-C8:0ACP) | cytosol | 2.3.1.- | CLJU_RS20775 | -
3OAS100: 3-oxoacyl-[acyl-carrier-protein] synthase (n-C10:0) | H+ + Octanoyl-ACP (n-C8:0ACP) + Malonyl-[acyl-carrier protein] -> 3-Oxodecanoyl-[acyl-carrier protein] + acyl carrier protein + CO2 | cytosol | 2.3.1.86 | CLJU_RS20760 | -
3OAR100: 3-oxoacyl-[acyl-carrier-protein] reductase (n-C10:0) | 3-Oxodecanoyl-[acyl-carrier protein] + Nicotinamide adenine dinucleotide phosphate - reduced + H+ <-> (R)-3-Hydroxydecanoyl-[acyl-carrier protein] + Nicotinamide adenine dinucleotide phosphate | cytosol | 1.1.1.100, 2.3.1.-, 2.3.1.85 | CLJU_RS17225 or CLJU_RS20765 | -
3HAD100: 3-hydroxyacyl-[acyl-carrier-protein] dehydratase (n-C10:0) | (R)-3-Hydroxydecanoyl-[acyl-carrier protein] -> H2O + trans-Dec-2-enoyl-[acyl-carrier protein] | cytosol | 2.3.1.-, 2.3.1.85, 2.3.1.86 | CLJU_RS20750 | -
EAR100x: enoyl-[acyl-carrier-protein] reductase (NADH) (n-C10:0) | H+ + Nicotinamide adenine dinucleotide - reduced + trans-Dec-2-enoyl-[acyl-carrier protein] -> Decanoyl-ACP (n-C10:0ACP) + Nicotinamide adenine dinucleotide | cytosol | 2.3.1.- | CLJU_RS20775 | -
3OAS120: 3-oxoacyl-[acyl-carrier-protein] synthase (n-C12:0) | Decanoyl-ACP (n-C10:0ACP) + H+ + Malonyl-[acyl-carrier protein] -> acyl carrier protein + CO2 + 3-Oxododecanoyl-[acyl-carrier protein] | cytosol | 2.3.1.86 | CLJU_RS20760 | -
3OAR120: 3-oxoacyl-[acyl-carrier-protein] reductase (n-C12:0) | 3-Oxododecanoyl-[acyl-carrier protein] + Nicotinamide adenine dinucleotide phosphate - reduced + H+ <-> (R)-3-Hydroxydodecanoyl-[acyl-carrier protein] + Nicotinamide adenine dinucleotide phosphate | cytosol | 1.1.1.100, 2.3.1.-, 2.3.1.85 | CLJU_RS17225 or CLJU_RS20765 | -
3HAD120: 3-hydroxyacyl-[acyl-carrier-protein] dehydratase (n-C12:0) | (R)-3-Hydroxydodecanoyl-[acyl-carrier protein] -> H2O + trans-Dodec-2-enoyl-[acyl-carrier protein] | cytosol | 2.3.1.-, 2.3.1.85, 2.3.1.86 | CLJU_RS20750 | -
EAR120x: enoyl-[acyl-carrier-protein] reductase (NADH) (n-C12:0) | trans-Dodec-2-enoyl-[acyl-carrier protein] + H+ + Nicotinamide adenine dinucleotide - reduced -> Nicotinamide adenine dinucleotide + Dodecanoyl-ACP (n-C12:0ACP) | cytosol | 2.3.1.- | CLJU_RS20775 | -
3OAS140: 3-oxoacyl-[acyl-carrier-protein] synthase (n-C14:0) | H+ + Dodecanoyl-ACP (n-C12:0ACP) + Malonyl-[acyl-carrier protein] -> 3-Oxotetradecanoyl-[acyl-carrier protein] + acyl carrier protein + CO2 | cytosol | 2.3.1.86 | CLJU_RS20760 | -
3OAR140: 3-oxoacyl-[acyl-carrier-protein] reductase (n-C14:0) | 3-Oxotetradecanoyl-[acyl-carrier protein] + Nicotinamide adenine dinucleotide phosphate - reduced + H+ <-> (R)-3-Hydroxytetradecanoyl-[acyl-carrier protein] + Nicotinamide adenine dinucleotide phosphate | cytosol | 1.1.1.100, 2.3.1.-, 2.3.1.85 | CLJU_RS17225 or CLJU_RS20765 | -
3HAD140: 3-hydroxyacyl-[acyl-carrier-protein] dehydratase (n-C14:0) | (R)-3-Hydroxytetradecanoyl-[acyl-carrier protein] -> H2O + trans-Tetradec-2-enoyl-[acyl-carrier protein] | cytosol | 2.3.1.-, 2.3.1.85, 2.3.1.86 | CLJU_RS20750 | -
EAR140x: enoyl-[acyl-carrier-protein] reductase (NADH) (n-C14:0) | trans-Tetradec-2-enoyl-[acyl-carrier protein] + H+ + Nicotinamide adenine dinucleotide - reduced -> Myristoyl-ACP (n-C14:0ACP) + Nicotinamide adenine dinucleotide | cytosol | 2.3.1.- | CLJU_RS20775 | -
3OAS160: 3-oxoacyl-[acyl-carrier-protein] synthase (n-C16:0) | H+ + Myristoyl-ACP (n-C14:0ACP) + Malonyl-[acyl-carrier protein] -> acyl carrier protein + CO2 + 3-Oxohexadecanoyl-[acyl-carrier protein] | cytosol | 2.3.1.86 | CLJU_RS20760 | -
3OAR160: 3-oxoacyl-[acyl-carrier-protein] reductase (n-C16:0) | 3-Oxohexadecanoyl-[acyl-carrier protein] + Nicotinamide adenine dinucleotide phosphate - reduced + H+ <-> R-3-hydroxypalmitoyl-[acyl-carrier protein] + Nicotinamide adenine dinucleotide phosphate | cytosol | 1.1.1.100, 2.3.1.-, 2.3.1.85 | CLJU_RS20765 or CLJU_RS17225 | -
3HAD160: 3-hydroxyacyl-[acyl-carrier-protein] dehydratase (n-C16:0) | R-3-hydroxypalmitoyl-[acyl-carrier protein] -> H2O + trans-Hexadec-2-enoyl-[acyl-carrier protein] | cytosol | 2.3.1.-, 2.3.1.85, 2.3.1.86 | CLJU_RS20750 | -
EAR160x: enoyl-[acyl-carrier-protein] reductase (NADH) (n-C16:0) | H+ + Nicotinamide adenine dinucleotide - reduced + trans-Hexadec-2-enoyl-[acyl-carrier protein] -> Nicotinamide adenine dinucleotide + Palmitoyl-ACP (n-C16:0ACP) | cytosol | 1.3.1.9 | CLJU_RS20775 | -
3OAS180: 3-oxoacyl-[acyl-carrier-protein] synthase (n-C18:0) | H+ + Palmitoyl-ACP (n-C16:0ACP) + Malonyl-[acyl-carrier protein] -> acyl carrier protein + 3-Oxooctadecanoyl-[acyl-carrier protein] + CO2 | cytosol | 2.3.1.41 | CLJU_RS20760 | -
3OAR180: 3-oxoacyl-[acyl-carrier-protein] reductase (n-C18:0) | Nicotinamide adenine dinucleotide phosphate - reduced + H+ + 3-Oxooctadecanoyl-[acyl-carrier protein] <-> Nicotinamide adenine dinucleotide phosphate + (R)-3-Hydroxyoctadecanoyl-[acyl-carrier protein] | cytosol | 1.1.1.100 | CLJU_RS20765 or CLJU_RS17225 | -
3HAD180: 3-hydroxyacyl-[acyl-carrier-protein] dehydratase (n-C18:0) | (R)-3-Hydroxyoctadecanoyl-[acyl-carrier protein] -> H2O + trans-octadec-2-enoyl-[acyl-carrier protein] | cytosol | 2.3.1.-, 4.2.1.-, 4.2.1.61 | CLJU_RS20750 | -
EAR180x: enoyl-[acyl-carrier-protein] reductase (NADH) (n-C18:0) | H+ + Nicotinamide adenine dinucleotide - reduced + trans-octadec-2-enoyl-[acyl-carrier protein] -> Octadecanoyl-ACP (n-C18:0ACP) + Nicotinamide adenine dinucleotide | cytosol | 1.3.1.9 | CLJU_RS20775 | -
T2DECAI: trans-2-decenoyl-ACP isomerase | trans-Dec-2-enoyl-[acyl-carrier protein] <-> cis-dec-3-enoyl-[acyl-carrier protein] (n-C10:1) | cytosol | - | - | -
3OAS121: 3-oxoacyl-[acyl-carrier-protein] synthase (n-C12:1) | cis-dec-3-enoyl-[acyl-carrier protein] (n-C10:1) + H+ + Malonyl-[acyl-carrier protein] -> acyl carrier protein + 3-oxo-cis-dodec-5-enoyl-[acyl-carrier protein] + CO2 | cytosol | 2.3.1.41 | CLJU_RS20760 | -
3OAR121: 3-oxoacyl-[acyl-carrier-protein] reductase (n-C12:1) | Nicotinamide adenine dinucleotide phosphate - reduced + H+ + 3-oxo-cis-dodec-5-enoyl-[acyl-carrier protein] -> (R)-3-hydroxy-cis-dodec-5-enoyl-[acyl-carrier protein] + Nicotinamide adenine dinucleotide phosphate | cytosol | 1.1.1.100 | CLJU_RS17225 or CLJU_RS20765 | -
3HAD121: 3-hydroxyacyl-[acyl-carrier-protein] dehydratase (n-C12:1) | (R)-3-hydroxy-cis-dodec-5-enoyl-[acyl-carrier protein] -> H2O + trans-3-cis-5-dodecenoyl-[acyl-carrier protein] | cytosol | 4.2.1.61 | CLJU_RS20750 | -
EAR121x: enoyl-[acyl-carrier-protein] reductase (NADH) (n-C12:1) | trans-3-cis-5-dodecenoyl-[acyl-carrier protein] + H+ + Nicotinamide adenine dinucleotide - reduced -> Nicotinamide adenine dinucleotide + cis-dodec-5-enoyl-[acyl-carrier protein] (n-C12:1) | cytosol | 1.3.1.9 | CLJU_RS20775 | -
3OAS141: 3-oxoacyl-[acyl-carrier-protein] synthase (n-C14:1) | H+ + Malonyl-[acyl-carrier protein] + cis-dodec-5-enoyl-[acyl-carrier protein] (n-C12:1) -> acyl carrier protein + 3-oxo-cis-myristol-7-eoyl-[acyl-carrier protein] + CO2 | cytosol | 2.3.1.41 | CLJU_RS20760 | -
3OAR141: 3-oxoacyl-[acyl-carrier-protein] reductase (n-C14:1) | Nicotinamide adenine dinucleotide phosphate - reduced + H+ + 3-oxo-cis-myristol-7-eoyl-[acyl-carrier protein] -> (R)-3-hydroxy-cis-myristol-7-eoyl-[acyl-carrier protein] + Nicotinamide adenine dinucleotide phosphate | cytosol | 1.1.1.100 | CLJU_RS17225 or CLJU_RS20765 | -
3HAD141: 3-hydroxyacyl-[acyl-carrier-protein] dehydratase (n-C14:1) | (R)-3-hydroxy-cis-myristol-7-eoyl-[acyl-carrier protein] -> H2O + trans-3-cis-7-myristoleoyl-[acyl-carrier protein] | cytosol | 4.2.1.61 | CLJU_RS20750 | -
EAR141x: enoyl-[acyl-carrier-protein] reductase (NADH) (n-C14:1) | trans-3-cis-7-myristoleoyl-[acyl-carrier protein] + H+ + Nicotinamide adenine dinucleotide - reduced -> cis-tetradec-7-enoyl-[acyl-carrier protein] (n-C14:1) + Nicotinamide adenine dinucleotide | cytosol | 1.3.1.9 | CLJU_RS20775 | -
3OAS161: 3-oxoacyl-[acyl-carrier-protein] synthase (n-C16:1) | H+ + cis-tetradec-7-enoyl-[acyl-carrier protein] (n-C14:1) + Malonyl-[acyl-carrier protein] -> acyl carrier protein + 3-oxo-cis-palm-9-eoyl-[acyl-carrier protein] + CO2 | cytosol | 2.3.1.41 | CLJU_RS20760 | -
3OAR161: 3-oxoacyl-[acyl-carrier-protein] reductase (n-C16:1) | Nicotinamide adenine dinucleotide phosphate - reduced + H+ + 3-oxo-cis-palm-9-eoyl-[acyl-carrier protein] -> (R)-3-hydroxy-cis-palm-9-eoyl-[acyl-carrier protein] + Nicotinamide adenine dinucleotide phosphate | cytosol | 1.1.1.100 | CLJU_RS20765 or CLJU_RS17225 | -
3HAD161: 3-hydroxyacyl-[acyl-carrier-protein] dehydratase (n-C16:1) | (R)-3-hydroxy-cis-palm-9-eoyl-[acyl-carrier protein] -> H2O + trans-3-cis-9-palmitoleoyl-[acyl-carrier protein] | cytosol | 4.2.1.61 | CLJU_RS20750 | -
EAR161x: enoyl-[acyl-carrier-protein] reductase (NADH) (n-C16:1) | trans-3-cis-9-palmitoleoyl-[acyl-carrier protein] + H+ + Nicotinamide adenine dinucleotide - reduced -> Nicotinamide adenine dinucleotide + cis-hexadec-9-enoyl-[acyl-carrier protein] (n-C16:1) | cytosol | 1.3.1.9 | CLJU_RS20775 | -
3OAS181: 3-oxoacyl-[acyl-carrier-protein] synthase (n-C18:1) | H+ + Malonyl-[acyl-carrier protein] + cis-hexadec-9-enoyl-[acyl-carrier protein] (n-C16:1) -> acyl carrier protein + 3-oxo-cis-vacc-11-enoyl-[acyl-carrier protein] + CO2 | cytosol | 2.3.1.179 | CLJU_RS20760 | -
3OAR181: 3-oxoacyl-[acyl-carrier-protein] reductase (n-C18:1) | Nicotinamide adenine dinucleotide phosphate - reduced + H+ + 3-oxo-cis-vacc-11-enoyl-[acyl-carrier protein] -> (R)-3-hydroxy-cis-vacc-11-enoyl-[acyl-carrier protein] + Nicotinamide adenine dinucleotide phosphate | cytosol | 1.1.1.100 | CLJU_RS20765 or CLJU_RS17225 | -
3HAD181: 3-hydroxyacyl-[acyl-carrier-protein] dehydratase (n-C18:1) | (R)-3-hydroxy-cis-vacc-11-enoyl-[acyl-carrier protein] -> H2O + trans-3-cis-11-vacceoyl-[acyl-carrier protein] | cytosol | 4.2.1.61 | CLJU_RS20750 | -
EAR181x: enoyl-[acyl-carrier-protein] reductase (NADH) (n-C18:1) | H+ + Nicotinamide adenine dinucleotide - reduced + trans-3-cis-11-vacceoyl-[acyl-carrier protein] -> cis-octadec-11-enoyl-[acyl-carrier protein] (n-C18:1) + Nicotinamide adenine dinucleotide | cytosol | 1.3.1.9 | CLJU_RS20775 | -
ALAALAr: D-alanine-D-alanine ligase (reversible) | ATP + 2 D-Alanine <-> ADP + Phosphate + H+ + D-Alanyl-D-alanine | cytosol | 6.3.2.4 | CLJU_RS15825 | -
UGMDDS: UDP-N-acetylmuramoyl-L-alanyl-D-glutamyl-meso-2,6-diaminopimeloyl-D-alanyl-D-alanine synthetase | D-Alanyl-D-alanine + ATP + UDP-N-acetylmuramoyl-L-alanyl-D-gamma-glutamyl-meso-2,6-diaminopimelate -> Phosphate + H+ + ADP + UDP-N-acetylmuramoyl-L-alanyl-D-glutamyl-meso-2,6-diaminopimeloyl-D-alanyl-D-alanine | cytosol | 6.3.2.10 | CLJU_RS05195 | -
PAPPT3: phospho-N-acetylmuramoyl-pentapeptide-transferase (meso-2,6-diaminopimelate) | Undecaprenyl phosphate + UDP-N-acetylmuramoyl-L-alanyl-D-glutamyl-meso-2,6-diaminopimeloyl-D-alanyl-D-alanine -> UMP + Undecaprenyl-diphospho-N-acetylmuramoyl-L-alanyl-D-glutamyl-meso-2,6-diaminopimeloyl-D-alanyl-D-alanine | cytosol | 2.7.8.13 | CLJU_RS05200 | -
UAGPT3: UDP-N-acetylglucosamine-N-acetylmuramyl-(pentapeptide)pyrophosphoryl-undecaprenol N-acetylglucosamine transferase | UDP-N-acetyl-D-glucosamine + Undecaprenyl-diphospho-N-acetylmuramoyl-L-alanyl-D-glutamyl-meso-2,6-diaminopimeloyl-D-alanyl-D-alanine -> UDP + Undecaprenyl-diphospho-N-acetylmuramoyl-(N-acetylglucosamine)-L-ala-D-glu-meso-2,6-diaminopimeloyl-D-ala-D-ala + H+ | cytosol | 2.4.1.227 | CLJU_RS01055 or CLJU_RS04600 | -
UAAGMDt: PBP substrate translocator | Undecaprenyl-diphospho-N-acetylmuramoyl-(N-acetylglucosamine)-L-ala-D-glu-meso-2,6-diaminopimeloyl-D-ala-D-ala [cytosol] <-> Undecaprenyl-diphospho-N-acetylmuramoyl-(N-acetylglucosamine)-L-ala-D-glu-meso-2,6-diaminopimeloyl-D-ala-D-ala [extracellular] | several | - | CLJU_RS05215 | -
MPTG2ex: murein polymerizing transglycosylase 2 (three linked units) | Undecaprenyl-diphospho-N-acetylmuramoyl-(N-acetylglucosamine)-L-ala-D-glu-meso-2,6-diaminopimeloyl-D-ala-D-ala + two linked disacharide pentapeptide murein units (uncrosslinked, middle of chain) -> three linked disacharide pentapeptide murein units (uncrosslinked, middle of chain) + Undecaprenyl diphosphate + H+ | extracellular | - | CLJU_RS16730 | -
MCTP2Aex: murein crosslinking transpeptidase 1A:(A2pm->D-ala) (periplasm) | three linked disacharide pentapeptide murein units (uncrosslinked, middle of chain) -> 2 D-Alanine + three disacharide linked murein units (pentapeptide crosslinked tetrapeptide (A2pm->D-ala) tetrapeptide corsslinked tetrapeptide (A2pm->D-ala)) (middle of chain) | extracellular | - | CLJU_RS03570 or CLJU_RS16730 | -
MDDCP2ex: murein D,D-carboxypeptidase (murein5px4px4p) (periplasm) | three disacharide linked murein units (pentapeptide crosslinked tetrapeptide (A2pm->D-ala) tetrapeptide corsslinked tetrapeptide (A2pm->D-ala)) (middle of chain) + H2O -> D-Alanine + three disacharide linked murein units (tetrapeptide crosslinked tetrapeptide (A2pm->D-ala) & tetrapeptide corsslinked tetrapeptide (A2pm->D-ala)) (middle of chain) | extracellular | 3.4.16.4 | CLJU_RS05525 or CLJU_RS07045 | -
UDCPDPex: undecaprenyl-diphosphatase (periplasm) | Undecaprenyl diphosphate + H2O -> Phosphate + H+ + Undecaprenyl phosphate | extracellular | - | CLJU_RS07805 or CLJU_RS03055 | -
UDCPPtexi: undecaprenyl phosphate transport (external to cytoplasm) | Undecaprenyl phosphate [extracellular] -> Undecaprenyl phosphate [cytosol] | several | - | - | -
MPTGex: murein polymerizing transglycosylase | 2 Undecaprenyl-diphospho-N-acetylmuramoyl-(N-acetylglucosamine)-L-ala-D-glu-meso-2,6-diaminopimeloyl-D-ala-D-ala -> 2 Undecaprenyl diphosphate + 2 H+ + two linked disacharide pentapeptide murein units (uncrosslinked, middle of chain) | extracellular | - | CLJU_RS16730 | -
MCTP1Aex: murein crosslinking transpeptidase 1A:(A2pm->D-ala) (periplasm) | two linked disacharide pentapeptide murein units (uncrosslinked, middle of chain) -> D-Alanine + two disacharide linked murein units, pentapeptide crosslinked tetrapeptide (A2pm->D-ala) (middle of chain) | extracellular | - | CLJU_RS03570 or CLJU_RS16730 | -
MDDCP1ex: murein D,D-carboxypeptidase (murein5px4p) (periplasm) | two disacharide linked murein units, pentapeptide crosslinked tetrapeptide (A2pm->D-ala) (middle of chain) + H2O -> D-Alanine + two disacharide linked murein units, tetrapeptide corsslinked tetrapeptide (A2pm->D-ala) (middle of chain) | extracellular | 3.4.16.4 | CLJU_RS05525 or CLJU_RS07045 | -
MCTP1Bex: murein crosslinking transpeptidase 1B:(A2pm->A2pm) (periplasm) | two linked disacharide pentapeptide murein units (uncrosslinked, middle of chain) -> D-Alanyl-D-alanine + two disacharide linked murein units, pentapeptide corsslinked tripeptide (A2pm->A2pm) (middle of chain) | extracellular | - | CLJU_RS16730 | -
MDDCP3ex: murein D,D-carboxypeptidase (murein5p5p) (periplasm) | H2O + two linked disacharide pentapeptide murein units (uncrosslinked, middle of chain) -> D-Alanine + two linked disacharide pentapeptide and tetrapeptide murein units (uncrosslinked, middle of chain) | extracellular | 3.4.16.4 | CLJU_RS05525 or CLJU_RS07045 | -
MDDCP4ex: murein D,D-carboxypeptidase (murein5p4p) (periplasm) | two linked disacharide pentapeptide and tetrapeptide murein units (uncrosslinked, middle of chain) + H2O -> D-Alanine + two linked disacharide tetrapeptide murein units (uncrosslinked, middle of chain) | extracellular | 3.4.16.4 | CLJU_RS05525 or CLJU_RS07045 | -
G1PACT: glucosamine-1-phosphate N-acetyltransferase | Acetyl-CoA + D-Glucosamine 1-phosphate -> H+ + Coenzyme A + N-Acetyl-D-glucosamine 1-phosphate | cytosol | 2.3.1.157, 2.3.1.4 | glmU | -
UAGDP: UDP-N-acetylglucosamine diphosphorylase | UTP + H+ + N-Acetyl-D-glucosamine 1-phosphate -> Diphosphate + UDP-N-acetyl-D-glucosamine | cytosol | 2.7.7.23 | glmU | -
UAG2E: UDP-N-acetylglucosamine 2-epimerase | UDP-N-acetyl-D-glucosamine <-> UDP-N-acetyl-D-mannosamine | cytosol | 5.1.3.14 | CLJU_RS01150 or CLJU_RS16795 | -
UAGCVT: UDP-N-acetylglucosamine 1-carboxyvinyltransferase | UDP-N-acetyl-D-glucosamine + Phosphoenolpyruvate -> Phosphate + UDP-N-acetyl-3-O-(1-carboxyvinyl)-D-glucosamine | cytosol | 2.5.1.7 | CLJU_RS01205 or CLJU_RS20680 | -
UAPGR: UDP-N-acetylenolpyruvoylglucosamine reductase | Nicotinamide adenine dinucleotide phosphate - reduced + H+ + UDP-N-acetyl-3-O-(1-carboxyvinyl)-D-glucosamine -> Nicotinamide adenine dinucleotide phosphate + UDP-N-acetylmuramate | cytosol | 1.3.1.98 | murB | -
UAMAS: UDP-N-acetylmuramoyl-L-alanine synthetase | ATP + UDP-N-acetylmuramate + L-Alanine -> Phosphate + UDP-N-acetylmuramoyl-L-alanine + H+ + ADP | cytosol | 6.3.2.8 | CLJU_RS20600 | -
UAMAGS: UDP-N-acetylmuramoyl-L-alanyl-D-glutamate synthetase | D-Glutamate + UDP-N-acetylmuramoyl-L-alanine + ATP -> UDP-N-acetylmuramoyl-L-alanyl-D-glutamate + Phosphate + H+ + ADP | cytosol | 6.3.2.9 | murD | -
UAAGDS: UDP-N-acetylmuramoyl-L-alanyl-D-glutamyl-meso-2,6-diaminopimelate synthetase | UDP-N-acetylmuramoyl-L-alanyl-D-glutamate + meso-2,6-Diaminoheptanedioate + ATP -> UDP-N-acetylmuramoyl-L-alanyl-D-gamma-glutamyl-meso-2,6-diaminopimelate + H+ + ADP + Phosphate | cytosol | 6.3.2.13 | CLJU_RS05190 | -
G1PTT: glucose-1-phosphate thymidylyltransferase | dTTP + H+ + D-Glucose 1-phosphate -> Diphosphate + dTDPglucose | cytosol | 2.7.7.24 | CLJU_RS02620 or CLJU_RS02735 | -
TDPGDH: dTDPglucose 4,6-dehydratase | dTDPglucose -> H2O + dTDP-4-dehydro-6-deoxy-D-glucose | cytosol | 4.2.1.46 | CLJU_RS02730 or CLJU_RS02615 | -
TDPDRE: dTDP-4-dehydrorhamnose 3,5-epimerase | dTDP-4-dehydro-6-deoxy-D-glucose -> dTDP-4-dehydro-6-deoxy-L-mannose | cytosol | 5.1.3.13 | CLJU_RS02630 or CLJU_RS02745 | -
TDPDRR: dTDP-4-dehydrorhamnose reductase | Nicotinamide adenine dinucleotide phosphate - reduced + H+ + dTDP-4-dehydro-6-deoxy-L-mannose -> dTDP-L-rhamnose + Nicotinamide adenine dinucleotide phosphate | cytosol | 1.1.1.133 | CLJU_RS02625 or CLJU_RS02740 | -
GALUi: UTP-glucose-1-phosphate uridylyltransferase (irreversible) | UTP + H+ + D-Glucose 1-phosphate <-> Diphosphate + UDPglucose | cytosol | 2.7.7.64, 2.7.7.9 | CLJU_RS16855 or CLJU_RS02205 | -
UDPGD: UDPglucose 6-dehydrogenase | H2O + UDPglucose + 2 Nicotinamide adenine dinucleotide -> UDP-D-glucuronate + 3 H+ + 2 Nicotinamide adenine dinucleotide - reduced | cytosol | 1.1.1.22 | CLJU_RS16810 | -
GF6PTA: glutamine-fructose-6-phosphate transaminase | D-Fructose 6-phosphate + L-Glutamine -> L-Glutamate + D-Glucosamine 6-phosphate | cytosol | 2.6.1.16 | CLJU_RS19905 | -
PGAMT: phosphoglucosamine mutase | D-Glucosamine 1-phosphate <-> D-Glucosamine 6-phosphate | cytosol | 5.4.2.10 | CLJU_RS19915 | -
GLUR: glutamate racemase | D-Glutamate <-> L-Glutamate | cytosol | 5.1.1.3 | CLJU_RS20665 | -
MAN1PT2: mannose-1-phosphate guanylyltransferase (GDP) | H+ + D-Mannose 1-phosphate + GDP -> GDP-D-mannose + Phosphate | cytosol | 2.7.7.22 | cpsB or cpsB or CLJU_RS00940 | -
MDDCP5ex: murein D,D-carboxypeptidase (murein5p3p) (periplasm) | two linked disacharide pentapeptide and tripeptide murein units (uncrosslinked, middle of chain) + H2O -> D-Alanine + two linked disacharide tetrapeptide and tripeptide murein units (uncrosslinked, middle of chain) | extracellular | 3.4.16.4 | CLJU_RS05525 or CLJU_RS07045 | -
UDCPDP: undecaprenyl-diphosphatase | H2O + Undecaprenyl diphosphate -> Undecaprenyl phosphate + H+ + Phosphate | cytosol | - | CLJU_RS07805 or CLJU_RS03055 | -
UDPGALM: UDPgalactopyranose mutase | UDPgalactose -> UDP-D-galacto-1,4-furanose | cytosol | 5.4.99.9 | CLJU_RS16525 | -